# Phenazine biosynthesis - Sphingomonas sp. NIC1
KEGG pathway snj00405
Organism: Sphingomonas sp. NIC1 (Prokaryotes > Bacteria > Alphaproteobacteria > Sphingomonas)
Derived from the reference map by orthology, which does not show that the pathway is active here.
Class: Metabolism > Biosynthesis of other secondary metabolites

Reactions
- (5S,6S)-6-Amino-5-hydroxycyclohexa-1,3-diene-1-carboxylate <=> (1R,6S)-6-Amino-5-oxocyclohex-2-ene-1-carboxylate (R09707, EC 5.3.3.17). Catalysed by trans-2,3-dihydro-3-hydroxyanthranilate isomerase: A7E77_00645.
- Chorismate => Anthranilate. Chorismate + L-Glutamine <=> Anthranilate + Pyruvate + L-Glutamate (R00986, EC 4.1.3.27). Catalysed by anthranilate synthase component I: A7E77_00995; anthranilate synthase component II: A7E77_01005.
